SRR9274610.asm1 (Gibbons-Lab/2021_microbiome_course_data): Folate biosynthesis
Organism: an organism or community that the file does not name
6 reactions and 4 genes.
The model file names no subsystems; reactions are grouped by the subsystem or pathway that their identifiers have in BiGG, VMH, KEGG or MetaCyc, so a group may be only a fragment of its pathway.

1. DACL
   4-aminobenzoate-glutamate + H2O + H+ <-> 4-Aminobenzoate + D-Glutamate  (cytosol)

2. Dihydropteroate synthase
   2 Amino 4 hydroxy 6 hydroxymethyl 7 8 dihydropteridine + 4-Aminobenzoate -> Dihydropteroate + H2O  (cytosol)
   Genes: k141_98_56

3. Dihydrofolate:NAD+ oxidoreductase, EC 1.5.1.3
   Folate + H+ + Nicotinamide adenine dinucleotide - reduced -> 7,8-Dihydrofolate + Nicotinamide adenine dinucleotide  (cytosol)
   Genes: k141_88_92

4. Dihydroneopterin aldolase
   Dihydroneopterin -> 2 Amino 4 hydroxy 6 hydroxymethyl 7 8 dihydropteridine + Glycolaldehyde  (cytosol)
   Genes: k141_104_13 or k141_154_10

5. 5,6,7,8-Tetrahydrofolate:NAD+ oxidoreductase, EC 1.5.1.3
   Folate + 2 H+ + 2 Nicotinamide adenine dinucleotide - reduced -> 2 Nicotinamide adenine dinucleotide + 5,6,7,8-Tetrahydrofolate  (cytosol)
   Genes: k141_88_92

6. 5,6,7,8-Tetrahydrofolate:NADP+ oxidoreductase, EC 1.5.1.3
   Folate + 2 H+ + 2 Nicotinamide adenine dinucleotide phosphate - reduced -> 2 Nicotinamide adenine dinucleotide phosphate + 5,6,7,8-Tetrahydrofolate  (cytosol)
   Genes: k141_88_92

Genes: k141_88_92, k141_104_13, k141_154_10, k141_98_56